GCA_002222615.2 (dienerlab/2026_strain_course): 4-hydroxyphenylpyruvate biosynthesis
Organism: an organism or community that the file does not name
12 reactions and 2 genes.

1. methionine aminotransferase (rxn11208_c0), EC 2.6.1.1, 2.6.1.57, 2.6.1.5, 2.6.1.27
   L-Tyrosine + 4-methylthio 2-oxobutyrate <-> L-Methionine + p-hydroxyphenylpyruvate  (cytosol)
   Genes: CP022412_2_170 or CP022412_2_2498

2. 2-keto-4-methylthiobutyrate transamination (rxn05108_c0), EC 2.6.1.1, 2.6.1.57, 2.6.1.27
   L-Glutamate + 4-methylthio 2-oxobutyrate <-> 2-Oxoglutarate + L-Methionine  (cytosol)
   Genes: CP022412_2_170 or CP022412_2_2498

3. L-Aspartate:2-oxoglutarate aminotransferase (rxn00260_c0), EC 2.6.1.1, 2.6.1.57, 2.6.1.27
   2-Oxoglutarate + L-Aspartate <-> L-Glutamate + Oxaloacetate  (cytosol)
   Genes: CP022412_2_170 or CP022412_2_2498

4. L-Tryptophan:2-oxoglutarate aminotransferase (rxn00483_c0), EC 2.6.1.1, 2.6.1.57, 2.6.1.27
   2-Oxoglutarate + L-Tryptophan <-> L-Glutamate + Indolepyruvate  (cytosol)
   Genes: CP022412_2_170 or CP022412_2_2498

5. L-Phenylalanine:2-oxoglutarate aminotransferase (rxn00493_c0), EC 2.6.1.1, 2.6.1.57, 2.6.1.27
   2-Oxoglutarate + L-Phenylalanine <-> L-Glutamate + Phenylpyruvate  (cytosol)
   Genes: CP022412_2_170 or CP022412_2_2498

6. L-Tyrosine:2-oxoglutarate aminotransferase (rxn00527_c0), EC 2.6.1.1, 2.6.1.57, 2.6.1.27
   2-Oxoglutarate + L-Tyrosine <-> L-Glutamate + p-hydroxyphenylpyruvate  (cytosol)
   Genes: CP022412_2_170 or CP022412_2_2498

7. L-Cysteine:2-oxoglutarate aminotransferase (rxn00647_c0), EC 2.6.1.1, 2.6.1.57, 2.6.1.27
   2-Oxoglutarate + L-Cysteine <-> L-Glutamate + Mercaptopyruvate  (cytosol)
   Genes: CP022412_2_170 or CP022412_2_2498

8. L-Cysteate:2-oxoglutarate aminotransferase (rxn01757_c0), EC 2.6.1.1, 2.6.1.57, 2.6.1.27
   2-Oxoglutarate + L-Cysteate <-> L-Glutamate + 3-Sulfopyruvate  (cytosol)
   Genes: CP022412_2_170 or CP022412_2_2498

9. 3-Sulfino-L-alanine:2-oxoglutarate aminotransferase (rxn01906_c0), EC 2.6.1.1, 2.6.1.57, 2.6.1.27
   2-Oxoglutarate + 3-Sulfinoalanine <-> L-Glutamate + 3-Sulfinopyruvate  (cytosol)
   Genes: CP022412_2_170 or CP022412_2_2498

10. 5-Hydroxy-L-tryptophan:2-oxoglutarate aminotransferase (rxn01947_c0), EC 2.6.1.1, 2.6.1.57, 2.6.1.27
   2-Oxoglutarate + 5-Hydroxy-L-tryptophan <-> L-Glutamate + 5-Hydroxyindolepyruvate  (cytosol)
   Genes: CP022412_2_170 or CP022412_2_2498

11. L-erythro-4-Hydroxyglutamate:2-oxoglutarate aminotransferase (rxn15507_c0), EC 2.6.1.1, 2.6.1.57, 2.6.1.27
   2-Oxoglutarate + (2S,4R)-2-amino-4-hydroxypentanedioate <-> L-Glutamate + (2R)-2-hydroxy-4-oxopentanedioate  (cytosol)
   Genes: CP022412_2_170 or CP022412_2_2498

12. L-arogenate:2-oxoglutarate aminotransferase (rxn01270_c0), EC 2.6.1.1, 2.6.1.57, 2.6.1.27
   Oxaloacetate + Pretyrosine <-> L-Aspartate + Prephenate  (cytosol)
   Genes: CP022412_2_170 or CP022412_2_2498